Taurine and hypotaurine metabolism - Ralstonia pseudosolanacearum RS 476
KEGG pathway rpu00430
Organism: Ralstonia pseudosolanacearum RS 476 (Prokaryotes > Bacteria > Betaproteobacteria > Ralstonia)
Genes are placed on KEGG's reference pathway by orthology. The organism may not use every step.
Only part of this genome's gene assignments is listed here.
Class: Metabolism > Metabolism of other amino acids

Reactions:
  Taurine => 5-L-Glutamyl-taurine. (5-L-Glutamyl)-peptide + Taurine <=> Peptide + 5-L-Glutamyl-taurine (R01687, EC 2.3.2.2). Catalysed by gamma-glutamyltranspeptidase / glutathione hydrolase: CDC45_12730, CDC45_14890, ggt (CDC45_18990).
